One subsystem of Phenylobacterium-zucineum (paromita98/RECONSTRUCTION-OF-GENOME-SCALE-METABOLIC-MODEL), a genome-scale metabolic model of Phenylobacterium zucineum: 9 reactions and 15 genes.

1. carbonate hydro-lyase (carbon-dioxide-forming), EC 4.2.1.1
   H+ + H2CO3 ⇌ CO2 + H2O  (cytosol)
   Genes: NC_011144_1_2007432_2006074 and NC_011144_1_2012427_2011465 and NC_011144_1_2018120_2016936

2. (3S)-citramalyl-CoA pyruvate-lyase (acetyl-CoA-forming), EC 4.1.3.25
   L-Citramalyl-CoA ⇌ Pyruvate + H+ + Acetyl-CoA  (cytosol)

3. Acetyl-CoA carbon-dioxide ligase, EC 2.1.3.15
   Acetyl-CoA + carboxybiotin → Malonyl-CoA + BIOT  (cytosol)
   Genes: NC_011144_1_190041_190868 and NC_011144_1_820050_820985

4. 3-oxopropanoate:NADP+ oxidoreductase (CoA-malonylating), EC 1.2.1.18
   NADP + CoA + 3-Oxopropanoate ⇌ H+ + NADPH + Malonyl-CoA  (cytosol)
   Genes: NC_011144_1_202671_204122 or NC_011144_1_2230139_2228661 or NC_011144_1_2827371_2826100

5. Acetyl-CoA:carbon-dioxide ligase (ADP-forming), EC 2.1.3.15
   Acetyl-CoA + Carboxybiotin-carboxyl-carrier protein → Malonyl-CoA + Holo-[carboxylase]  (cytosol)
   Genes: NC_011144_1_190041_190868 and NC_011144_1_820050_820985

6. biotin-carboxyl-carrier-protein:carbon-dioxide ligase (ADP-forming), EC 6.3.4.14
   ATP + H2CO3 + Holo-[carboxylase] → H+ + ADP + Phosphate + Carboxybiotin-carboxyl-carrier protein  (cytosol)
   Genes: NC_011144_1_1454632_1456047 or NC_011144_1_2073474_2074805 or NC_011144_1_2931111_2927824 or NC_011144_1_3448380_3450251 or NC_011144_1_3477244_3473972

7. 3-Hydroxypropionyl-CoA hydro-lyase, EC 4.2.1.17
   3-Hydroxypropanoyl-CoA ⇌ H2O + Acrylyl-CoA  (cytosol)
   Genes: NC_011144_1_3649514_3651364

8. mesaconyl-CoA C1,C4-CoA-mutase, EC 5.4.1.3
   Mesaconyl-CoA ⇌ H+ + (E)-3-carboxybut-2-enoyl-CoA  (cytosol)
   Genes: NC_011144_1_3451471_3450260

9. 3-hydroxypropionate:NADP+ oxidoreductase, EC 1.1.1.298
   H+ + NADPH + 3-Oxopropanoate → NADP + Hydracrylic acid  (cytosol)

Genes: NC_011144_1_2007432_2006074, NC_011144_1_2012427_2011465, NC_011144_1_2018120_2016936, NC_011144_1_202671_204122, NC_011144_1_2230139_2228661, NC_011144_1_2827371_2826100, NC_011144_1_3649514_3651364, NC_011144_1_190041_190868, NC_011144_1_820050_820985, NC_011144_1_1454632_1456047, NC_011144_1_2073474_2074805, NC_011144_1_2931111_2927824, NC_011144_1_3448380_3450251, NC_011144_1_3477244_3473972, NC_011144_1_3451471_3450260

Subsystem: glyoxylate assimilation